Gut microbiome atlas model msp_0436: Nicotinate and nicotinamide metabolism
Organism: Blautia obeum (metagenomic species pangenome msp_0436)
18 reactions.
The model file names no subsystems; reactions are grouped by the subsystem or pathway that their identifiers have in BiGG, VMH, KEGG or MetaCyc, so a group may be only a fragment of its pathway.

1. NAD+ phosphohydrolase (rxn00076), EC 3.6.1.22, 3.6.1.9
   H2O + NAD → AMP + Nicotinamide ribonucleotide  (cytosol)

2. ATP:nicotinamide-nucleotide adenylyltransferase (rxn00105), EC 2.7.7.1, 2.7.7.18
   ATP + Nicotinamide ribonucleotide ⇌ NAD + PPi  (cytosol)

3. Nicotinamide-D-ribonucleotide amidohydrolase (rxn01669), EC 3.5.1.42
   H2O + Nicotinamide ribonucleotide → NH3 + Nicotinate ribonucleotide  (cytosol)

4. Nicotinate D-ribonucleotide:pyrophosphate phosphoribosyltransferase (rxn01265), EC 2.4.2.11
   PPi + Nicotinate ribonucleotide ⇌ H+ + PRPP + Niacin  (cytosol)

5. Nicotinate-nucleotide:pyrophosphate phosphoribosyltransferase (rxn02402), EC 2.4.2.19
   CO2 + PPi + Nicotinate ribonucleotide ⇌ 2 H+ + PRPP + Quinolinate  (cytosol)

6. Nicotinate D-ribonucleoside:orthophosphate ribosyltransferase (rxn01647), EC 2.4.2.1
   Phosphate + Nicotinate D-ribonucleoside ⇌ Niacin + Ribose 1-phosphate  (cytosol)

7. N-Ribosylnicotinamide:orthophosphate ribosyltransferase (rxn01646), EC 2.4.2.1
   Phosphate + N-Ribosylnicotinamide ⇌ Nicotinamide + Ribose 1-phosphate  (cytosol)

8. Nicotinamide amidohydrolase (rxn00938), EC 3.5.1.19
   H2O + Nicotinamide → NH3 + Niacin  (cytosol)

9. ATP:nicotinamide-nucleotide adenylyltransferase (rxn02155), EC 2.7.7.1, 2.7.7.18
   ATP + Nicotinate ribonucleotide ⇌ PPi + Deamido-NAD  (cytosol)

10. Deamido-NAD+:L-glutamine amido-ligase (AMP-forming) (rxn00190), EC 6.3.5.1
   H2O + ATP + L-Glutamine + Deamido-NAD → NAD + PPi + AMP + L-Glutamate  (cytosol)

11. Deamino-NAD+ nucleotidohydrolase (rxn02154), EC 3.6.1.9, 3.6.1.22
   H2O + Deamido-NAD → AMP + Nicotinate ribonucleotide  (cytosol)

12. Nicotinate D-ribonucleotide phosphohydrolase (rxn02400), EC 3.1.3.5
   H2O + Nicotinate ribonucleotide → Phosphate + H+ + Nicotinate D-ribonucleoside  (cytosol)

13. Nicotinamide ribonucleotide phosphohydrolase (rxn01670), EC 3.1.3.5
   H2O + Nicotinamide ribonucleotide → Phosphate + H+ + N-Ribosylnicotinamide  (cytosol)

14. N-Ribosylnicotinamide ribohydrolase (rxn00942), EC 3.2.2.1
   H2O + N-Ribosylnicotinamide → H+ + D-Ribose + Nicotinamide  (cytosol)

15. ATP:NAD+ 2'-phosphotransferase (rxn00077), EC 2.7.1.23
   ATP + NAD → NADP + ADP  (cytosol)

16. L-aspartate oxidase (rxn00338), EC 1.4.3.16
   O2 + L-Aspartate → H2O2 + H+ + Iminoaspartate  (cytosol)

17. quinolinate synthase (rxn02988), EC 2.5.1.72
   Glycerone-phosphate + Iminoaspartate → 2 H2O + Phosphate + H+ + Quinolinate  (cytosol)

18. nicotinate:NADP+ 6-oxidoreductase (hydroxylating) (rxn01261), EC 1.17.1.5
   NADPH + H+ + 6-Hydroxynicotinate → H2O + NADP + Niacin  (cytosol)